Polyketide sugar unit biosynthesis in Haemophilus influenzae (strain PittGG)
Subsystem of Path2Models BMID000000140343, a genome-scale metabolic model of Haemophilus influenzae (strain PittGG). It holds 1 reaction and 2 genes.
The model assigns no subsystems; reactions are grouped by the KEGG pathway of their KEGG reaction, so a group may be only a fragment of its pathway. Arrows are two-way because the pipeline did not curate directions.

reaction | equation | compartment | EC | gene rule | PMID
MNXR5009_i: dTDPglucose 4,6-hydro-lyase | H2O + dTDP-4-dehydro-6-deoxy-alpha-D-glucose <-> dTDP-alpha-D-glucose | intracellular | 4.2.1.46 | CGSHiGG_07900 or MetaCyc_GJA4_1392_MONOMER | -

Genes: CGSHiGG_07900, MetaCyc_GJA4_1392_MONOMER